CL_bin_2_pep (JianfengLiu1/Biohydrogen_GEMs_iMeta): Purine and Pyrimidine Biosynthesis
Organism: an organism or community that the file does not name
20 reactions and 16 genes.
The model file names no subsystems; reactions are grouped by the subsystem or pathway that their identifiers have in BiGG, VMH, KEGG or MetaCyc, so a group may be only a fragment of its pathway.

1. Adenylosuccinate synthase (ADSS), EC 6.3.4.4
   L-Aspartate + GTP + IMP => N6-(1,2-Dicarboxyethyl)-AMP + GDP + 2 H+ + Phosphate  (cytosol)
   Genes: CL_bin_2_GM001488

2. Adenylsuccinate lyase (ADSL1r), EC 4.3.2.2
   N6-(1,2-Dicarboxyethyl)-AMP <=> AMP + Fumarate  (cytosol)
   Genes: CL_bin_2_GM001432

3. Adenylosuccinate lyase (ADSL2r), EC 4.3.2.2
   (S)-2-[5-Amino-1-(5-phospho-D-ribosyl)imidazole-4-carboxamido]succinate <=> 5-Amino-1-(5-Phospho-D-ribosyl)imidazole-4-carboxamide + Fumarate  (cytosol)
   Genes: CL_bin_2_GM001432

4. Phosphoribosylaminoimidazolecarboxamide formyltransferase (AICART), EC 2.1.2.3
   10-Formyltetrahydrofolate + 5-Amino-1-(5-Phospho-D-ribosyl)imidazole-4-carboxamide <=> 5-Formamido-1-(5-phospho-D-ribosyl)imidazole-4-carboxamide + 5,6,7,8-Tetrahydrofolate  (cytosol)
   Genes: CL_bin_2_GM001428

5. IMP cyclohydrolase (IMPC), EC 2.1.2.3, 3.5.4.10
   H2O + IMP <=> 5-Formamido-1-(5-phospho-D-ribosyl)imidazole-4-carboxamide  (cytosol)
   Genes: CL_bin_2_GM001428

6. Phosphoribosylglycinamide formyltransferase (GARFT), EC 2.1.2.2
   10-Formyltetrahydrofolate + N1-(5-Phospho-D-ribosyl)glycinamide <=> N2-Formyl-N1-(5-phospho-D-ribosyl)glycinamide + H+ + 5,6,7,8-Tetrahydrofolate  (cytosol)
   Genes: CL_bin_2_GM001429

7. Phosphoribosylformylglycinamidine synthase (PRFGS), EC 6.3.5.3
   ATP + N2-Formyl-N1-(5-phospho-D-ribosyl)glycinamide + L-Glutamine + H2O => ADP + 2-(Formamido)-N1-(5-phospho-D-ribosyl)acetamidine + L-Glutamate + 2 H+ + Phosphate  (cytosol)
   Genes: CL_bin_2_GM001765

8. Phosphoribosylaminoimidazole synthase (PRAIS), EC 6.3.3.1
   ATP + 2-(Formamido)-N1-(5-phospho-D-ribosyl)acetamidine => ADP + 5-amino-1-(5-phospho-D-ribosyl)imidazole + H+ + Phosphate  (cytosol)
   Genes: CL_bin_2_GM001430

9. Phosphoribosylaminoimidazole carboxylase (AIRC2), EC 6.3.4.18
   5-amino-1-(5-phospho-D-ribosyl)imidazole + ATP + Bicarbonate => 5-phosphoribosyl-5-carboxyaminoimidazole + ADP + H+ + Phosphate  (cytosol)
   Genes: CL_bin_2_GM001377

10. Phosphoribosylaminoimidazole carboxylase (mutase rxn) (AIRC3), EC 5.4.99.18
   5-amino-1-(5-phospho-D-ribosyl)imidazole-4-carboxylate <=> 5-phosphoribosyl-5-carboxyaminoimidazole  (cytosol)
   Genes: CL_bin_2_GM001377

11. Aspartate carbamoyltransferase (ASPCT), EC 2.1.3.2
   L-Aspartate + Carbamoyl phosphate => N-Carbamoyl-L-aspartate + H+ + Phosphate  (cytosol)
   Genes: CL_bin_2_GM000825 or CL_bin_2_GM001538

12. Dihydroorotase (DHORTS), EC 3.5.2.3
   (S)-Dihydroorotate + H2O <=> N-Carbamoyl-L-aspartate + H+  (cytosol)
   Genes: CL_bin_2_GM000824

13. Dihydroorotic acid (menaquinone-8) (DHORD5)
   (S)-Dihydroorotate + Menaquinone 8 => Menaquinol 8 + Orotate  (cytosol)
   Genes: CL_bin_2_GM000381

14. Orotate phosphoribosyltransferase (ORPT), EC 2.4.2.10
   Orotidine 5'-phosphate + Diphosphate <=> Orotate + 5-Phospho-alpha-D-ribose 1-diphosphate  (cytosol)

15. Glutamine phosphoribosyldiphosphate amidotransferase (GLUPRT), EC 2.4.2.14
   L-Glutamine + H2O + 5-Phospho-alpha-D-ribose 1-diphosphate => L-Glutamate + Diphosphate + 5-Phospho-beta-D-ribosylamine  (cytosol)
   Genes: CL_bin_2_GM001431

16. Phosphoribosylglycinamide synthase (PRAGSr), EC 6.3.4.13
   ATP + Glycine + 5-Phospho-beta-D-ribosylamine <=> ADP + N1-(5-Phospho-D-ribosyl)glycinamide + H+ + Phosphate  (cytosol)
   Genes: CL_bin_2_GM001427

17. GMP synthase (GMPS), EC 6.3.5.2
   ATP + Ammonium + Xanthosine 5'-phosphate => AMP + GMP + 2 H+ + Diphosphate  (cytosol)
   Genes: CL_bin_2_GM000646

18. GMP synthase (GMPS2), EC 6.3.5.2
   ATP + L-Glutamine + H2O + Xanthosine 5'-phosphate => AMP + L-Glutamate + GMP + 2 H+ + Diphosphate  (cytosol)
   Genes: CL_bin_2_GM000646

19. Orotidine-5'-phosphate decarboxylase (OMPDC), EC 4.1.1.23
   H+ + Orotidine 5'-phosphate => CO2 + UMP  (cytosol)
   Genes: CL_bin_2_GM000379

20. Phosphoribosylaminoimidazolesuccinocarboxamide synthase (PRASCSi), EC 6.3.2.6
   5-amino-1-(5-phospho-D-ribosyl)imidazole-4-carboxylate + L-Aspartate + ATP => (S)-2-[5-Amino-1-(5-phospho-D-ribosyl)imidazole-4-carboxamido]succinate + ADP + H+ + Phosphate  (cytosol)
   Genes: CL_bin_2_GM001216

Genes: CL_bin_2_GM001432, CL_bin_2_GM001488, CL_bin_2_GM001428, CL_bin_2_GM001377, CL_bin_2_GM000825, CL_bin_2_GM001538, CL_bin_2_GM000381, CL_bin_2_GM000824, CL_bin_2_GM001429, CL_bin_2_GM001431, CL_bin_2_GM000646, CL_bin_2_GM000379, CL_bin_2_GM001427, CL_bin_2_GM001430, CL_bin_2_GM001216, CL_bin_2_GM001765